Fatty acid elongation in Francisella tularensis subsp. holarctica
Subsystem of 119857.297 (emmamglass/Bacterial_Pathogens_GENRE_Database), a genome-scale metabolic model of Francisella tularensis subsp. holarctica. It holds 19 reactions and 3 genes.
The model file names no subsystems; reactions are grouped by the subsystem or pathway that their identifiers have in BiGG, VMH, KEGG or MetaCyc, so a group may be only a fragment of its pathway.
The model names genes by KEGG entries, such as dex:HWD60_13890. These are probably homologs, not this organism's own genes.

reaction | equation | compartment | EC | gene rule | PMID
(3S)-3-Hydroxyacyl-CoA hydro-lyase | (S)-3-Hydroxyacyl-CoA <=> trans-2-Enoyl-CoA + H2O | cytosol | 4.2.1.-, 4.2.1.134, 4.2.1.17 | dex:HWD60_13890 | -
3-ketoacyl-CoA thiolase | 3-Oxododecanoyl-CoA + CoA <=> Acetyl-CoA + Decanoyl-CoA | cytosol | 2.3.1.16 | ftu:FTT_1531 | -
Acetyl-Coa C-Acyltransferase, Putative / 3-Ketoacyl-Coa Thiolase, Putative | Acetyl-CoA + Butyryl-CoA <=> 3-Oxohexanoyl-CoA + CoA | cytosol | 2.3.1.16, 2.3.1.9 | ftu:FTT_1531 | -
3-Hydroxyacyl-Coa Dehydrogenase (C6:0) | NADH + H+ + 3-Oxohexanoyl-CoA <=> NAD + (S)-Hydroxyhexanoyl-CoA | cytosol | 1.1.1.211, 1.1.1.35 | fth:FTH_0584 | -
Enoyl-Coa Hydratase (C6:0) | (S)-Hydroxyhexanoyl-CoA <=> (2E)-Hexenoyl-CoA + H2O | cytosol | 4.2.1.-, 4.2.1.17, 4.2.1.74 | dex:HWD60_13890 | -
3-ketoacyl-CoA thiolase | 3-Oxopalmitoyl-CoA + CoA <=> Acetyl-CoA + Myristoyl-CoA | cytosol | 2.3.1.155, 2.3.1.16 | ftu:FTT_1531 | -
Acetyl-Coa C-Acyltransferase, Putative / 3-Ketoacyl-Coa Thiolase, Putative | Acetyl-CoA + Hexanoyl-CoA <=> 3-Oxooctanoyl-CoA + CoA | cytosol | 2.3.1.16 | ftu:FTT_1531 | -
3-Hydroxyacyl-Coa Dehydrogenase (C8:0) | NADH + H+ + 3-Oxooctanoyl-CoA <=> NAD + (S)-Hydroxyoctanoyl-CoA | cytosol | 1.1.1.211, 1.1.1.35 | fth:FTH_0584 | -
Enoyl-Coa Hydratase (C8:0) | (S)-Hydroxyoctanoyl-CoA <=> (2E)-Octenoyl-CoA + H2O | cytosol | 4.2.1.17, 4.2.1.74 | dex:HWD60_13890 | -
3-ketoacyl-CoA thiolase | 3-Oxotetradecanoyl-CoA + CoA <=> Acetyl-CoA + Lauroyl-CoA | cytosol | 2.3.1.16 | ftu:FTT_1531 | -
3-ketoacyl-CoA thiolase | 3-Oxodecanoyl-CoA + CoA <=> Acetyl-CoA + Octanoyl-CoA | cytosol | 2.3.1.16 | ftu:FTT_1531 | -
3-Hydroxyacyl-Coa Dehydrogenase (C16:0) | NADH + H+ + 3-Oxopalmitoyl-CoA <=> NAD + (S)-3-Hydroxyhexadecanoyl-CoA | cytosol | 1.1.1.211, 1.1.1.35 | fth:FTH_0584 | -
Enoyl-Coa Hydratase (C16:0) | (S)-3-Hydroxyhexadecanoyl-CoA <=> (2E)-Hexadecenoyl-CoA + H2O | cytosol | 4.2.1.17, 4.2.1.74 | dex:HWD60_13890 | -
3-Hydroxyacyl-Coa Dehydrogenase (C10:0) | NADH + H+ + 3-Oxodecanoyl-CoA <=> NAD + (S)-Hydroxydecanoyl-CoA | cytosol | 1.1.1.211, 1.1.1.35 | fth:FTH_0584 | -
Enoyl-Coa Hydratase (C10:0) | (S)-Hydroxydecanoyl-CoA <=> (2E)-Decenoyl-CoA + H2O | cytosol | 4.2.1.17, 4.2.1.74 | dex:HWD60_13890 | -
3-Hydroxyacyl-Coa Dehydrogenase (C12:0) | NADH + H+ + 3-Oxododecanoyl-CoA <=> NAD + (S)-3-Hydroxydodecanoyl-CoA | cytosol | 1.1.1.211, 1.1.1.35 | fth:FTH_0584 | -
Enoyl-Coa Hydratase (C12:0) | (S)-3-Hydroxydodecanoyl-CoA <=> (2E)-Dodecenoyl-CoA + H2O | cytosol | 4.2.1.17, 4.2.1.74 | dex:HWD60_13890 | -
3-Hydroxyacyl-Coa Dehydrogenase (C14:0) | NADH + H+ + 3-Oxotetradecanoyl-CoA <=> NAD + (S)-3-Hydroxytetradecanoyl-CoA | cytosol | 1.1.1.211, 1.1.1.35 | fth:FTH_0584 | -
Enoyl-Coa Hydratase (C14:0) | (S)-3-Hydroxytetradecanoyl-CoA <=> (2E)-Tetradecenoyl-CoA + H2O | cytosol | 4.2.1.17, 4.2.1.74 | dex:HWD60_13890 | -